CS_bin_18_pep (JianfengLiu1/Biohydrogen_GEMs_iMeta), a genome-scale metabolic model of an organism or community that the file does not name: subsystems with one or two reactions
The model file names no subsystems; reactions are grouped by the subsystem or pathway that their identifiers have in BiGG, VMH, KEGG or MetaCyc, so a group may be only a fragment of its pathway.

Pantothenate and CoA biosynthesis
- 2-Dehydropantoate <=> 3-Methyl-2-oxobutanoate + Formaldehyde in the cytosol. 2-dehydropantoate formaldehyde-lyase (3-methyl-2-oxobutanoate-forming) (EC 2.1.2.11, 4.1.2.12), encoded by CS_bin_18_GM002074.

Ubiquinone and other terpenoid-quinone biosynthesis
- 2-Oxoglutarate + H+ + Isochorismate <=> 2-Succinyl-6-hydroxy-2,4-cyclohexadiene-1-carboxylate + CO2 + Pyruvate in the cytosol. 2 succinyl 6 hydroxy 2 4 cyclohexadiene 1 carboxylate synthase (EC 2.2.1.9, 2.5.1.64, 4.1.1.71, 4.1.3.-, 4.2.99.20), no gene assigned.

Urea cycle and metabolism of amino groups
- 4-Aminobutanal + H2O + NADP+ <=> 4-Aminobutanoate + 2 H+ + NADPH in the cytosol. 4-Aminobutyraldehyde:NAD+ oxidoreductase (EC 1.2.1.3), no gene assigned.

Pentose and glucuronate interconversions
- Alpha-L-Arabinan (3 subunits) + 2 H2O => 3 L-Arabinose in the extracellular space. Alpha-N-arabinofuranosidase, encoded by CS_bin_18_GM001380.
- ATP + D-Ribulose => ADP + H+ + D-Ribulose 5-phosphate in the cytosol. D-ribulokinase (D-ribulose) (EC 2.7.1.16, 2.7.1.47), encoded by CS_bin_18_GM000750.

Membrane Lipid Metabolism
- Acetyl-CoA + ATP + Bicarbonate => ADP + H+ + Malonyl CoA + Phosphate in the cytosol. Acetyl-CoA carboxylase (EC 6.4.1.2), encoded by CS_bin_18_GM000979 or CS_bin_18_GM002041 or (CS_bin_18_GM000979 and CS_bin_18_GM000980) or (CS_bin_18_GM000979 and CS_bin_18_GM002041) or (CS_bin_18_GM000980 and CS_bin_18_GM002041) or (CS_bin_18_GM000979 and CS_bin_18_GM000980 and CS_bin_18_GM002041).

Energy Production and Conversion
- H+ + Pyruvate + Thiamine diphosphate => CO2 + Hydroxy ethyl Thiamin diphosphate in the cytosol. Acetolactate synthase (EC 2.2.1.6), encoded by CS_bin_18_GM000434.

Alternate Carbon, Butanediol Metabolism
- R Acetoin + CoA + NAD+ => Acetaldehyde + Acetyl-CoA + H+ + NADH in the cytosol. Acetoin dehydrogenase, encoded by (CS_bin_18_GM000434 and CS_bin_18_GM001303) or (CS_bin_18_GM000434 and CS_bin_18_GM000629 and CS_bin_18_GM001303).

Nucleotides and nucleic acids
- ATP + Deoxycytidine => ADP + DCMP + H+ in the cytosol. Deoxycytidine kinase (EC 2.7.1.145, 2.7.1.213, 2.7.1.74), no gene assigned.
- ATP + N2-Formyl-N1-(5-phospho-D-ribosyl)glycinamide + L-Glutamine + H2O => ADP + 2-(Formamido)-N1-(5-phospho-D-ribosyl)acetamidine + L-Glutamate + 2 H+ + Phosphate in the cytosol. Phosphoribosylformylglycinamidine synthase (EC 6.3.5.3), no gene assigned.

Nucleotides
- DAMP + DATP <=> 2 DADP in the cytosol. Adenylate kinase (d form), encoded by CS_bin_18_GM002165.
- ATP + H+ + Sulfate => Adenosine 5'-phosphosulfate + Diphosphate in the cytosol. Sulfate adenylyltransferase (EC 2.7.7.4), encoded by CS_bin_18_GM000184.

Glycerolipid metabolism
- D-Glyceraldehyde + H+ + NADPH <=> Glycerol + NADP+ in the cytosol. Alcohol dehydrogenase  glycerol  NADP (EC 1.1.1.2, 1.1.1.21, 1.1.1.372, 1.1.1.72), encoded by CS_bin_18_GM001049.
- ATP + Dihydroxyacetone => ADP + Dihydroxyacetone phosphate + H+ in the cytosol. Dihydroxyacetone kinase (EC 2.7.1.29), no gene assigned.

Lipid Metabolism
- Dihydroxyacetone phosphate + H2O => Dihydroxyacetone + Phosphate in the cytosol. Alkaline phosphatase, encoded by CS_bin_18_GM000542.
- H2O + NAD+ <=> AMP + NMN + 2 H+ in the cytosol. NAD diphosphatase, peroxisomal, encoded by CS_bin_18_GM002052.

Vitamin B12 and protoheme metabolism
- S-Adenosyl-L-methionine + 7 H+ + Uroporphyrinogen III => S-Adenosyl-L-homocysteine + Precorrin-1 in the cytosol. SAMU3, encoded by CS_bin_18_GM000108.
- S-Adenosyl-L-methionine + Precorrin-1 => S-Adenosyl-L-homocysteine + Dihydrosirohydrochlorin + 8 H+ in the cytosol. ALMPC, encoded by CS_bin_18_GM000108.

Phenylalanine, tyrosine and tryptophan biosynthesis
- Chorismate + Ammonium => Anthranilate + H2O + H+ + Pyruvate in the cytosol. Anthranilate synthase 2 (EC 4.1.3.27), no gene assigned.

Cofactor and Prosthetic Group Biosynthesis, Pantothenate and CoA Biosynthesis
- ATP + H+ + Pantetheine 4'-phosphate => Dephospho-CoA + Diphosphate in the cytosol. ATP:pantetheine-4'-phosphate adenylyltransferase (EC 2.7.7.3), encoded by CS_bin_18_GM002132.

Sulfur metabolism
- Adenosine 5'-phosphosulfate + Reduced thioredoxin => AMP + 2 H+ + Sulfite + Oxidized thioredoxin in the cytosol. Adenosine 5'-phosphosulfate reductase; (EC 1.8.4.10), encoded by CS_bin_18_GM001612.

Nicotinate and nicotinamide metabolism
- L-Aspartate + NAD+ => 2 H+ + Iminoaspartate + NADH in the cytosol. L-aspartate oxidase (EC 1.4.1.21), encoded by CS_bin_18_GM001085.
- H+ + Nicotinate + 5-Phospho-alpha-D-ribose 1-diphosphate <=> Nicotinate D-ribonucleotide + Diphosphate in the cytosol. NAPRTase (rev) (EC 2.4.2.11), encoded by CS_bin_18_GM001424.

Cell Envelope Biosynthesis, Cellulose Metabolism
- H2O [cytosol] + 4 UDPglucose [cytosol] => Cellulose (n=4 repeating units) [periplasm] + 4 H+ [cytosol] + 4 UDP [cytosol]. Cellulose synthase  UDP forming, no gene assigned.

Cellulose Metabolism
- Cellobiose + Phosphate <=> D-Glucose 1-phosphate + D-Glucose in the cytosol. Cellobiose phosphorylase (EC 2.4.1.20), encoded by CS_bin_18_GM002221.

Carbon metabolism
- Carbon monoxide + 2 Oxidized ferredoxin + H2O <=> CO2 + 2 Reduced ferredoxin + 2 H+ in the cytosol. MNXR26399, no gene assigned.

Membrane bioenergetics
- 2 H+ [cytosol] + Menaquinol 7 [cytosol] + 0.5 O2 [cytosol] => H2O [cytosol] + 2 H+ [extracellular space] + Menaquinone 7 [cytosol]. Menaquinol oxidase  71 protons, encoded by CS_bin_18_GM001890.

Folate biosynthesis
- 4-aminobenzoate-glutamate + H2O + H+ <=> 4-Aminobenzoate + D-Glutamate in the cytosol. DACL, encoded by CS_bin_18_GM002014.

Riboflavin metabolism
- GTP + 3 H2O => 2 5 Diamino 6 hydroxy 4 5 phosphoribosylamino pyrimidine + Formate + 2 H+ + Diphosphate in the cytosol. GTP cyclohydrolase II, encoded by CS_bin_18_GM001284.
- 2 5 Diamino 6 hydroxy 4 5 phosphoribosylamino pyrimidine + H2O + H+ => 5-Amino-6-(5'-phosphoribosylamino)uracil + Ammonium in the cytosol. Diaminohydroxyphosphoribosylaminopyrimidine deaminase, encoded by CS_bin_18_GM001286.

Alternate Carbon and Nitrogen source, D Amino acids Metabolism
- L-Cysteine <=> D-Cysteine in the cytosol. Cysteine racemase, no gene assigned.

Fatty Acid Degradation
- ATP + CoA + Tetradecanoate (n-C14:0) => AMP + Diphosphate + Tetradecanoyl-CoA (n-C14:0CoA) in the cytosol. Fatty acid  CoA ligase  tetradecanoate, encoded by CS_bin_18_GM001030.

Beta oxidation of unsaturated fatty acids
- CoA + FAD + H2O + NAD+ + Octadecenoyl-CoA (n-C18:1CoA) => Acetyl-CoA + FADH2 + H+ + Hexadecenoyl-CoA (n-C16:1CoA) + NADH in the cytosol. FAD_14, no gene assigned.

Transport, solvent extrusion
- Formaldehyde [cytosol] + H+ [periplasm] => Formaldehyde [extracellular space] + H+ [cytosol]. Formaldehyde extrusion pump, encoded by CS_bin_18_GM000510.

Iron uptake and metabolism
- Iron (Fe3+) + Pyoverdine P putida specific <=> Ferrypyoverdine P putida KT2440 specific in the extracellular space. Ferripyoverdine complex formation  P putida KT2440 specific, spontaneous (no gene).

Galactose metabolism
- Alpha-D-Galactose 1-phosphate + H+ + UTP <=> Diphosphate + UDPgalactose in the cytosol. Galactose 1 phosphate uridylyltransferase (EC 2.7.7.10, 2.7.7.64), encoded by CS_bin_18_GM001230.
- ITP + D-Tagatose 6-phosphate => H+ + IDP + D-Tagatose 1,6-biphosphate in the cytosol. IT6PT, encoded by CS_bin_18_GM002108.

Glycine, serine and threonine metabolism
- Glycine + H+ + Lipoylprotein S2X => S Aminomethyldihydrolipoylprotein CH6NS2X + CO2 in the cytosol. Glycine-cleavage complex (EC 1.4.4.2), encoded by CS_bin_18_GM001896 and CS_bin_18_GM001897.
- 2-Oxobutanoate + CoA + NAD+ => CO2 + NADH + Propanoyl-CoA in the cytosol. 2-Oxobutanoate dehydrogenase, cytosolic, encoded by CS_bin_18_GM002079.

Carbohydrates and related molecules
- 2 Glyoxylate + H+ => 2 Hydroxy 3 oxopropanoate + CO2 in the cytosol. Glyoxalate carboligase (EC 4.1.1.47), no gene assigned.
- (R)-Glycerate + NAD+ <=> 2 Hydroxy 3 oxopropanoate + H+ + NADH in the cytosol. 2 hydroxy 3 oxopropionate reductase  NAD (EC 1.1.1.60), encoded by CS_bin_18_GM000837.

Methylglyoxal Metabolism
- Dihydroxyacetone phosphate => Methylglyoxal + Phosphate in the cytosol. Methylglyoxal synthase (EC 4.2.3.3), spontaneous (no gene).
- H2O + Methylglyoxal => H+ + D-Lactate in the cytosol. Glyoxalase III (EC 4.2.1.130), no gene assigned.

Nitrite metabolism
- 2 H+ + Hydroxylamine + NADH <=> H2O + NAD+ + Ammonium in the cytosol. Hydroxylamine reductase (EC 1.7.1.10, 1.7.99.1), encoded by CS_bin_18_GM000604.

Sulfite metabolism
- Mercaptopyruvate + Sulfite => Pyruvate + Thiosulfate in the cytosol. 3-Mercaptopyruvate:Cyanide Sulfurtransferase, no gene assigned.

Citrate cycle (TCA cycle)
- Isocitrate + NAD+ <=> 2-Oxoglutarate + CO2 + NADH in the cytosol. Isocitrate dehydrogenase (NAD) (EC 1.1.1.286, 1.1.1.41), encoded by CS_bin_18_GM001768.

Pyrimidine metabolism
- Cytidine + ITP => CMP + H+ + IDP in the cytosol. ITP:cytidine 5'-phosphotransferase (EC 2.7.1.48), encoded by CS_bin_18_GM001952.
- ITP + Uridine => H+ + IDP + UMP in the cytosol. Uridine kinase (ITP:Uridine) (EC 2.7.1.48), encoded by CS_bin_18_GM001952.

Lipids
- Acetyl-CoA + 17 H+ + 6 Malonyl CoA + 12 NADPH => 6 CO2 + 7 CoA + 5 H2O + 12 NADP+ + Tetradecanoate (n-C14:0) in the cytosol. B-ketoacyl synthetase (n-C14:0) (EC 2.3.1.41), encoded by (CS_bin_18_GM002122 and CS_bin_18_GM002124 and CS_bin_18_GM002125 and CS_bin_18_GM002126) or (CS_bin_18_GM002122 and CS_bin_18_GM002124 and CS_bin_18_GM002125 and CS_bin_18_GM002315).

Fatty acid elongation
- Acetyl-CoA + 20 H+ + 7 Malonyl CoA + 14 NADPH => 7 CO2 + 8 CoA + 6 H2O + Hexadecanoate (n-C16:0) + 14 NADP+ in the cytosol. B-ketoacyl synthetase (palmitate, n-C16:0) (EC 2.3.1.41, 2.3.1.85), encoded by (CS_bin_18_GM002122 and CS_bin_18_GM002124 and CS_bin_18_GM002125) or (CS_bin_18_GM002122 and CS_bin_18_GM002124 and CS_bin_18_GM002125 and CS_bin_18_GM002315).

Starch and sucrose metabolism
- Maltose + Phosphate => H2O + Maltose 6'-phosphate in the cytosol. MNXR86162, encoded by CS_bin_18_GM002137.
- H2O + Maltose 6'-phosphate <=> D-Glucose 6-phosphate + D-Glucose in the cytosol. Maltose 6  phosphate glucosidase (EC 3.2.1.122), no gene assigned.

Alternate Carbon
- D-Mannose <=> D-Glucose in the cytosol. Manose epimerase, no gene assigned.

Terpenoid backbone biosynthesis
- 2-C-methyl-D-erythritol 2,4-cyclodiphosphate + Reduced ferredoxin + H+ <=> Oxidized ferredoxin + 1-hydroxy-2-methyl-2-(E)-butenyl 4-diphosphate + H2O in the cytosol. MECDPDH4E, encoded by CS_bin_18_GM000923.

Cysteine and methionine metabolism
- L-Methionine <=> D-Methionine in the cytosol. METRR, no gene assigned.

Vitamins and Cofactor Biosynthesis
- FADH2 + H+ + 5,10-Methylenetetrahydrofolate => 5-Methyltetrahydrofolate + FAD in the cytosol. 5,10-methylenetetrahydrofolate reductase (FADH2) (EC 1.7.99.5), encoded by CS_bin_18_GM000140 or CS_bin_18_GM001878.
- D-4'-Phosphopantothenate + CTP + L-Cysteine => N-((R)-4-Phosphopantothenoyl)-L-cysteine + CDP + H+ + Phosphate in the cytosol. Phosphopantothenate-cysteine ligase (EC 6.3.2.5), encoded by CS_bin_18_GM000704.

Oxidoreduction of electron transfer metabolites
- 4.5 H+ [cytosol] + NADH [cytosol] + Ubiquinone-8 [cytosol] => 3.5 H+ [extracellular space] + NAD+ [cytosol] + Ubiquinol-8 [cytosol]. NADH dehydrogenase (ubiquinone-8 & 3.5 protons) (EC 1.6.5.3), encoded by CS_bin_18_GM001411 and CS_bin_18_GM001414.

Other
- H+ + Ammonia <=> Ammonium in the cytosol. Ammomnium proton dissociation, spontaneous (no gene).

Biomass and maintenance functions
- ATP + H2O => ADP + H+ + Phosphate in the cytosol. Nucleoside-triphosphatase (ATP) (EC 3.6.1.15, 3.6.1.3, 3.6.1.5, 3.6.1.8, 3.6.3.1, 3.6.3.10, 3.6.3.11, 3.6.3.12, 3.6.3.14, 3.6.3.15, 3.6.3.16, 3.6.3.17, 3.6.3.18, 3.6.3.19, 3.6.3.2, 3.6.3.20, 3.6.3.21, 3.6.3.22, 3.6.3.23, 3.6.3.24, 3.6.3.25, 3.6.3.26, 3.6.3.27, 3.6.3.28, 3.6.3.29, 3.6.3.3, 3.6.3.30, 3.6.3.31, 3.6.3.32, 3.6.3.33, 3.6.3.34, 3.6.3.35, 3.6.3.36, 3.6.3.37, 3.6.3.38, 3.6.3.39, 3.6.3.4, 3.6.3.40, 3.6.3.41, 3.6.3.42, 3.6.3.43, 3.6.3.44, 3.6.3.46, 3.6.3.47, 3.6.3.48, 3.6.3.49, 3.6.3.5, 3.6.3.50, 3.6.3.51, 3.6.3.52, 3.6.3.53, 3.6.3.54, 3.6.3.6, 3.6.3.7, 3.6.3.8, 3.6.3.9, 3.6.4.1, 3.6.4.10, 3.6.4.11, 3.6.4.12, 3.6.4.13, 3.6.4.2, 3.6.4.3, 3.6.4.4, 3.6.4.5, 3.6.4.6, 3.6.4.7, 3.6.4.8, 3.6.4.9), encoded by CS_bin_18_GM001388 or CS_bin_18_GM002241.
- ATP + H2O => ADP + H+ + Phosphate in the cytosol. ATP maintenance requirement (EC 3.6.1.15, 3.6.1.3, 3.6.1.5), no gene assigned.

Nitrogen metabolism
- 2 H+ [periplasm] + Nitrite [periplasm] + 3 Ubiquinol-8 [cytosol] => 2 H2O [periplasm] + Ammonium [periplasm] + 3 Ubiquinone-8 [cytosol]. Nitrite Reductase (Ubiquinole-8, periplasm), encoded by CS_bin_18_GM000255.
- 2 H+ [periplasm] + 3 Menaquinol 8 [cytosol] + Nitrite [periplasm] => 2 H2O [periplasm] + 3 Menaquinone 8 [cytosol] + Ammonium [periplasm]. Nitrite Reductase (Menaquinole-8, periplasm), encoded by CS_bin_18_GM000255.

Valine, leucine and isoleucine degradation
- 4-Methyl-2-oxopentanoate + CoA + NAD+ <=> CO2 + Isovaleryl-CoA + NADH in the cytosol. 2-oxoisovalerate dehydrogenase (acylating; 4-methyl-2-oxopentaoate) (EC 1.2.1.25), encoded by CS_bin_18_GM002079 or (CS_bin_18_GM000434 and CS_bin_18_GM000629).

Vitamin B6 metabolism
- 2-Oxoglutarate + Pyridoxamine 5'-phosphate => D-Glutamate + Pyridoxal 5'-phosphate in the cytosol. P52O, no gene assigned.

Gluconeogenesis
- H+ + Lipoamide + Pyruvate => S-Acetyldihydrolipoamide + CO2 in the cytosol. Pyruvate dehydrogenase (lipoamide) (EC 1.2.4.1), encoded by CS_bin_18_GM002079.
- S-Acetyldihydrolipoamide + CoA <=> Acetyl-CoA + Dihydrolipoamide in the cytosol. Pyruvate dehydrogenase (dihydrolipoamide) reversible (EC 2.3.1.12, 2.3.1.168), no gene assigned.

TCA cycle
- Dihydrolipoamide + NAD+ => H+ + Lipoamide + NADH in the cytosol. Pyruvate dehydrogenase (dihydrolipoamide dehydrogenase) reversible (EC 1.8.1.4), encoded by CS_bin_18_GM002079.

Calvin cycle/Pentose phosphate pathway
- D-Fructose 6-phosphate + Phosphate => Acetyl phosphate + D-Erythrose 4-phosphate + H2O in the cytosol. Phosphoketolase (fructose-6-phosphate utilizing), encoded by CS_bin_18_GM001324.

Anaplerotic Reactions
- H2O + Diphosphate => H+ + 2 Phosphate in the cytosol. Inorganic diphosphatase (EC 3.6.1.1), encoded by CS_bin_18_GM000954 or CS_bin_18_GM001270 or CS_bin_18_GM001346.
- H2O + Inorganic triphosphate => H+ + Phosphate + Diphosphate in the cytosol. Inorganic triphosphatase (EC 3.6.1.25), encoded by CS_bin_18_GM000954 or CS_bin_18_GM001346.

CoA Biosynthesis
- D-4'-Phosphopantothenate + ATP + L-Cysteine => N-((R)-4-Phosphopantothenoyl)-L-cysteine + AMP + H+ + Diphosphate in the cytosol. 4'-Phosphopantothenate:L-cysteine ligase (EC 6.3.2.5), encoded by CS_bin_18_GM000704.

Purine metabolism (De novo)
- ATP + Glycine + 5-Phospho-beta-D-ribosylamine <=> ADP + N1-(5-Phospho-D-ribosyl)glycinamide + H+ + Phosphate in the cytosol. Phosphoribosylamine---glycine ligase (EC 6.3.4.13), encoded by CS_bin_18_GM000639.

Translation
- Alpha-D-Ribose 5-phosphate + Uracil => H2O + Pseudouridine 5 phosphate in the cytosol. Pseudouridylate synthase, encoded by CS_bin_18_GM002355.

PEP-dependent transporter
- Phosphoenolpyruvate [cytosol] + D-Sorbitol [extracellular space] => Pyruvate [cytosol] + D-Sorbitol 6-phosphate [cytosol]. D-sorbitol transport via PEP:Pyr PTS, no gene assigned.

Redox Metabolism
- 6 Reduced ferredoxin + 8 H+ + Sulfite => 6 Oxidized ferredoxin + 3 H2O + Hydrogen sulfide in the cytosol. MNXR84814, no gene assigned.

FUM transport
- Fumarate [extracellular space] + Succinate [cytosol] <=> Fumarate [cytosol] + Succinate [extracellular space]. Succinate:fumarate antiporter, no gene assigned.

Tryptophan metabolism
- 2-Oxoglutarate + L-Tryptophan <=> L-Glutamate + Indolepyruvate in the cytosol. Tryptophan transaminase (EC 2.6.1.27), encoded by CS_bin_18_GM001094.

Aminosugar metabolism
- H2O + UDP-N-acetyl-D-glucosamine <=> N-Acetyl-D-mannosamine + H+ + UDP in the cytosol. UDP-N-acetyl-D-glucosamine 2-epimerase (Hydrolysis) (EC 3.2.1.183, 5.1.3.14, 5.1.3.7), encoded by CS_bin_18_GM000536.
- UDP-N-acetyl-D-glucosamine <=> UDP-N-acetyl-D-galactosamine in the cytosol. UDP-N-acetylglucosamine 4-epimerase (EC 5.1.3.2, 5.1.3.7), no gene assigned.

Cell Wall/Membrane/Envelope Metabolism
- N-Acetyl-D-glucosamine 1-phosphate + UTP + H+ => Diphosphate + UDP-N-acetyl-D-glucosamine in the cytosol. UDP-N-acetylglucosamine diphosphorylase, encoded by CS_bin_18_GM002380.
- Phosphoenolpyruvate + UDP-N-acetyl-D-glucosamine => Phosphate + UDP-N-acetyl-3-O-(1-carboxyvinyl)-D-glucosamine in the cytosol. UDP-N-acetylglucosamine 1-carboxyvinyltransferase, encoded by CS_bin_18_GM001362.

Xylan Metabolism
- H2O + Xylan (8 backbone units, 2 glcur side chain) => 2 Xylan (4 backbone units, 1 glcur side chain) in the extracellular space. Xylanase (endo-acting) (extracellular), encoded by CS_bin_18_GM002228.

Channel-type facilitator
- Zinc [extracellular space] => Zinc [cytosol]. Cation Diffusion Facilitator (Cdf) Tcdb:2.A.4.2.3, encoded by CS_bin_18_GM001248 or CS_bin_18_GM002025.